One subsystem of 1232659.5 (emmamglass/Bacterial_Pathogens_GENRE_Database), a genome-scale metabolic model of Haemophilus influenzae 2019: 4 reactions and 3 genes.
The model file names no subsystems; reactions are grouped by the subsystem or pathway that their identifiers have in BiGG, VMH, KEGG or MetaCyc, so a group may be only a fragment of its pathway.
The model names genes by KEGG entries, such as mpz:Marpi_1565. These are probably homologs, not this organism's own genes.

- 2,4-Diamino-6-nitrotoluene <=> 2,4-Diamino-6-hydroxylaminotoluene in the cytosol. rxn07824 (EC 1.12.99.6, 1.2.7.1, 1.2.99.2), encoded by mpz:Marpi_1565 or carg:RSJ17_19510.
- Trinitrotoluene + 2 NADPH + 2 H+ <=> 4-Hydroxylamino-2,6-dinitrotoluene + H2O + 2 NADP in the cytosol. rxn07804 (EC 1.-.-.-), encoded by tas:TASI_0945.
- 2 NADH + 2 H+ + Trinitrotoluene <=> H2O + 2 NAD + 4-Hydroxylamino-2,6-dinitrotoluene in the cytosol. rxn07807 (EC 1.-.-.-), encoded by tas:TASI_0945.
- 2 NADH + 2 H+ + Trinitrotoluene <=> 2-Hydroxylamino-4,6-dinitrotoluene + H2O + 2 NAD in the cytosol. rxn07832 (EC 1.-.-.-), encoded by tas:TASI_0945.

Genes: mpz:Marpi_1565, carg:RSJ17_19510, tas:TASI_0945

Subsystem: Nitrotoluene degradation